Pantothenate and CoA biosynthesis in Thermoclostridium stercorarium subsp. stercorarium DSM 8532
Subsystem of KBase model GCF_000331995.1, a genome-scale metabolic model of Thermoclostridium stercorarium subsp. stercorarium DSM 8532. It holds 10 reactions and 7 genes.
The model file names no subsystems; reactions are grouped by the subsystem or pathway that their identifiers have in BiGG, VMH, KEGG or MetaCyc, so a group may be only a fragment of its pathway.

1. CoA:apo-[acyl-carrier-protein] pantetheinephosphotransferase, EC 2.7.8.-, 2.7.8.7
   CoA + apo-ACP ⇌ Adenosine 3-5-bisphosphate + ACP  (cytosol)
   Genes: CST_RS11545

2. ATP:pantothenate 4'-phosphotransferase, EC 2.7.1.33
   ATP + PAN ⇌ ADP + H+ + 4-phosphopantothenate  (cytosol)
   Genes: CST_RS12510 or CST_RS05455

3. (R)-4'-Phosphopantothenate:L-cysteine ligase, EC 6.3.2.5, 6.3.2.51
   ATP + L-Cysteine + 4-phosphopantothenate → PPi + AMP + 2 H+ + (R)-4'-Phosphopantothenoyl-L-cysteine  (cytosol)

4. N-[(R)-4'-Phosphopantothenoyl]-L-cysteine carboxy-lyase, EC 4.1.1.36
   H+ + (R)-4'-Phosphopantothenoyl-L-cysteine → CO2 + Phosphopantetheine  (cytosol)

5. ATP:pantetheine-4'-phosphate adenylyltransferase, EC 2.7.7.3
   ATP + Phosphopantetheine ⇌ PPi + Dephospho-CoA  (cytosol)
   Genes: CST_RS03655

6. ATP:dephospho-CoA 3'-phosphotransferase, EC 2.7.1.24
   ATP + Dephospho-CoA → ADP + CoA + H+  (cytosol)
   Genes: CST_RS04530

7. (R)-Pantoate:NADP+ 2-oxidoreductase, EC 1.1.1.169
   NADP + Pantoate ⇌ NADPH + H+ + 2-Dehydropantoate  (cytosol)
   Genes: CST_RS06520

8. 2,3-Dihydroxy-3-methylbutanoate:NADP+ oxidoreductase (isomerizing), EC 1.1.1.86
   NADPH + H+ + ALCTT ⇌ NADP + 2,3-Dihydroxy-isovalerate  (cytosol)
   Genes: CST_RS06520

9. 2,3-Dihydroxy-3-methylbutanoate hydro-lyase, EC 4.2.1.9
   2,3-Dihydroxy-isovalerate → H2O + 3-Methyl-2-oxobutanoate  (cytosol)
   Genes: CST_RS06530

10. 5,10-Methylenetetrahydrofolate:3-methyl-2-oxobutanoate hydroxymethyltransferase, EC 2.1.2.11
   H2O + 3-Methyl-2-oxobutanoate + 5-10-Methylenetetrahydrofolate → Tetrahydrofolate + 2-Dehydropantoate  (cytosol)